iRC1080 (opencobra/m_model_collection): Transport, flagella
Organism: an organism or community that the file does not name
7 reactions and 6 genes.
The model file names no subsystems; reactions are grouped by the subsystem or pathway that their identifiers have in BiGG, VMH, KEGG or MetaCyc, so a group may be only a fragment of its pathway.

- Nicotinamide adenine dinucleotide phosphate - reduced [cytosol] ⇌ Nicotinamide adenine dinucleotide phosphate - reduced [flagellum]. NADPH transport, flagella, no gene assigned.
- Nicotinamide adenine dinucleotide phosphate [cytosol] ⇌ Nicotinamide adenine dinucleotide phosphate [flagellum]. NADP transport, flagella, no gene assigned.
- Oxaloacetate [cytosol] ⇌ Oxaloacetate [flagellum]. oxaloacetate transport via diffusion, flagellum (EC 5.3.2.2), no gene assigned.
- beta-D-Fructose 1,6-bisphosphate [cytosol] ⇌ beta-D-Fructose 1,6-bisphosphate [flagellum]. fdp transport, flagellar, no gene assigned.
- H2O [cytosol] ⇌ H2O [flagellum]. H2O periplasm transport, encoded by CRv4_Au5.s12.g4049.t1 or CRv4_Au5.s17.g7269.t1.
- Phosphate [cytosol] + H+ [cytosol] ⇌ Phosphate [flagellum] + H+ [flagellum]. Phosphate transport, periplasm, encoded by CRv4_Au5.s16.g6787.t1 or CRv4_Au5.s16.g6789.t1 or CRv4_Au5.s2.g8307.t1 or CRv4_Au5.s2.g9694.t1.
- Pyruvate [cytosol] ⇌ Pyruvate [flagellum]. pyruvate transport by free diffusion, flagellar, no gene assigned.

Genes: CRv4_Au5.s12.g4049.t1, CRv4_Au5.s17.g7269.t1, CRv4_Au5.s16.g6787.t1, CRv4_Au5.s16.g6789.t1, CRv4_Au5.s2.g8307.t1, CRv4_Au5.s2.g9694.t1